One subsystem of SRR9205993.asm1 (Gibbons-Lab/2021_microbiome_course_data), a genome-scale metabolic model of an organism or community that the file does not name: 5 reactions and 9 genes.
The model file names no subsystems; reactions are grouped by the subsystem or pathway that their identifiers have in BiGG, VMH, KEGG or MetaCyc, so a group may be only a fragment of its pathway.

- L-Alanine ⇌ D-Alanine in the cytosol. Alanine racemase (EC 5.1.1.1), encoded by k141_43_123 or k141_43_274 or k141_43_38.
- 2-Oxoglutarate + L-Alanine ⇌ L-Glutamate + Pyruvate in the cytosol. L-alanine transaminase (EC 2.6.1.2), encoded by k141_37_135 or k141_43_48 or k141_5_44 or k141_7_131.
- 2-Oxoglutarate + L-Aspartate ⇌ L-Glutamate + Oxaloacetate in the cytosol. Aspartate transaminase (EC 2.6.1.1), encoded by k141_37_135 or k141_43_48 or k141_43_75 or k141_7_131.
- L-Aspartate + H2O + O2 → Hydrogen peroxide + Ammonium + Oxaloacetate in the cytosol. L-aspartate oxidase (EC 1.4.3.16, 1.4.3.2), encoded by k141_21_41.
- L-Aspartate + ATP + Ammonium → AMP + L-Asparagine + H+ + Diphosphate in the cytosol. Asparagine synthetase (EC 6.3.1.1, 6.3.5.4), no gene assigned.

Subsystem: Alanine and Aspartate Metabolism